AGORA2 Escherichia coli O32 H37 str P4: Starch and sucrose metabolism
Organism: Escherichia coli O32 H37 str P4
20 reactions and 14 genes.

- Maltose + maltotriose -> D-glucose + Maltotetraose in the cytosol. Amylomaltase (maltotriose) (EC 2.4.1.25), encoded by UWO_RS08950.
- Maltose + hydrogenphosphate <-> beta D-Glucose 1-phosphate + D-glucose in the cytosol. Maltose phosphorylase (EC 2.4.1.8), encoded by UWO_RS10160 and UWO_RS10160.
- hydrogenphosphate + Trehalose <-> beta D-Glucose 1-phosphate + D-glucose in the cytosol. alpha,alpha-Trehalose:orthophosphate beta-D-glucosyltransferase (EC 2.4.1.64), encoded by UWO_RS10160 and UWO_RS10160.
- Maltose + Maltotetraose -> D-glucose + maltopentaose in the cytosol. Amylomaltase (maltotetraose) (EC 2.4.1.25), encoded by UWO_RS08950.
- Maltose + maltopentaose -> D-glucose + Maltohexaose in the cytosol. Amylomaltase (maltopentaose) (EC 2.4.1.25), encoded by UWO_RS08950.
- Maltose + Maltohexaose -> D-glucose + maltoheptaose in the cytosol. Amylomaltase (maltohexaose) (EC 2.4.1.25), encoded by UWO_RS08950.
- maltoheptaose + hydrogenphosphate <-> D-Glucose 1-phosphate + Maltohexaose in the cytosol. Maltodextrin phosphorylase (maltoheptaose) (EC 2.4.1.1), encoded by UWO_RS08955.
- maltopentaose + hydrogenphosphate <-> D-Glucose 1-phosphate + Maltotetraose in the cytosol. Maltodextrin phosphorylase (maltopentaose) (EC 2.4.1.1), encoded by UWO_RS08955.
- Maltohexaose + hydrogenphosphate <-> D-Glucose 1-phosphate + maltopentaose in the cytosol. Maltodextrin phosphorylase (maltohexaose) (EC 2.4.1.1), encoded by UWO_RS08955.
- cellobiose + Water <-> 2 beta D-glucose in the cytosol. 1,4-beta-D-Glucan glucohydrolase, reversible (EC 3.2.1.21), encoded by UWO_RS20795.
- ADP alpha-D-glucoside(2-) -> ADP + Glycogen + proton in the cytosol. glycogen synthase (ADPGlc) (EC 2.4.1.21), encoded by UWO_RS09005.
- Glycogen + hydrogenphosphate -> D-Glucose 1-phosphate in the cytosol. glycogen phosphorylase, encoded by UWO_RS08955 or UWO_RS09000.
- Water + Maltose -> 2 D-glucose in the cytosol. Alpha-Glucosidase (EC 3.2.1.20), encoded by UWO_RS08090.
- Water + Maltose 6-phosphate -> D-Glucose 6-phosphate + D-glucose in the cytosol. maltose-6-phosphate hydrolase (EC 3.2.1.122), no gene assigned.
- D-Glucose 6-phosphate + UDPglucose -> proton + alpha,alpha-Trehalose 6-phosphate + UDP in the cytosol. alpha,alpha-trehalose-phosphate synthase (UDP-forming) (EC 2.4.1.15), encoded by UWO_RS22045.
- Water + alpha,alpha-Trehalose 6-phosphate -> D-Glucose 6-phosphate + D-glucose in the cytosol. trehalose-6-phosphate hydrolase (EC 3.2.1.93), encoded by UWO_RS15365.
- Water + alpha,alpha-Trehalose 6-phosphate -> hydrogenphosphate + Trehalose in the cytosol. trehalose-phosphatase (EC 3.1.3.12), encoded by UWO_RS22040.
- Water + Trehalose -> 2 D-glucose in the cytosol. Alpha, Alpha-Trehalase (EC 3.2.1.28), encoded by UWO_RS12875 or UWO_RS06165.
- Acetyl-CoA + Maltose <-> Acetyl-maltose + Coenzyme A in the cytosol. maltose O-acetyltransferase (EC 2.3.1.79), encoded by UWO_RS08370.
- Water + UDPglucose -> D-Glucose 1-phosphate + 2 proton + UMP in the cytosol. UDPglucose Pyrophosphohydrolase (EC 3.6.1.45, 3.6.1.8, 3.6.1.9), encoded by UWO_RS08480.